# Cardiolipin Biosynthesis CL(16:0/16:1(11Z)/16:1(11Z)/20:1(11Z)) (PW012468)

Organism: Saccharomyces cerevisiae S288C
Source: YMDB

## Reactions of these enzymes among the pathway's metabolites
1. PA(16:0/16:1(11Z)) + Hydrogen Ion + Cytidine triphosphate => Pyrophosphate + CDP-DG(16:0/16:1(11Z)); enzyme: Phosphatidate cytidylyltransferase (CDS1), Phosphatidate cytidylyltransferase, mitochondrial (TAM41)
2. CDP-DG(16:0/16:1(11Z)) + Glycerol 3-phosphate => PGP(16:0/16:1(11Z)) + Hydrogen Ion + Cytidine monophosphate; enzyme: CDP-diacylglycerol--glycerol-3-phosphate 3-phosphatidyltransferase (PGS1)
3. PGP(16:0/16:1(11Z)) + Water => Phosphate + PG(16:0/16:1(11Z)); enzyme: Phosphatidylglycerophosphatase GEP4, mitochondrial (GEP4)
4. PG(16:0/16:1(11Z)) + CDP-DG(16:1(11Z)/20:1(11Z)) => Cytidine monophosphate + Hydrogen Ion + CL(16:0/16:1(11Z)/16:1(11Z)/20:1(11Z)); enzyme: Cardiolipin synthase (CRD1)
5. CL(16:0/16:1(11Z)/16:1(11Z)/20:1(11Z)) => 1-MLCL(0:0/16:0/16:0/16:0); enzyme: Cld1p (N1P9W4)
6. 2-MLCL(16:0/16:0/16:0/0:0) => CL(16:0/16:1(11Z)/16:1(11Z)/20:1(11Z)); enzyme: Taz1p (N1NWI7)

## Proteins
Probable 1-acyl-sn-glycerol-3-phosphate acyltransferase (SLC1, YDL052C, P33333); Glycerol-3-phosphate O-acyltransferase 1 (GPT1, YBL011W, P32784); Glycerol-3-phosphate O-acyltransferase 2 (GPT2, YKR067W, P36148); Lysophospholipid acyltransferase (ALE1, YOR175C, Q08548); CDP-diacylglycerol--glycerol-3-phosphate 3-phosphatidyltransferase (PGS1, YCL004W, P25578); Phosphatidate cytidylyltransferase (CDS1, YBR029C, P38221); Cardiolipin synthase (CRD1, YDL142C, Q07560); Lipase 5 (TGL5, YOR081C, Q12043); Lipase 4 (TGL4, YKR089C, P36165); Phosphatidylglycerophosphatase GEP4, mitochondrial (GEP4, YHR100C, P38812); Taz1p (N1NWI7); Cld1p (N1P9W4); Mitochondrial distribution and morphology protein 35 (MDM35, YKL053C-A, O60200); Mitochondrial distribution and morphology protein 10 (MDM10, YAL010C, P18409); Maintenance of mitochondrial morphology protein 1 (MMM1, YLL006W, P41800); Mitochondrial distribution and morphology protein 34 (MDM34, YGL219C, P53083); Phosphatidate cytidylyltransferase, mitochondrial (TAM41, YGR046W, P53230); Protein UPS1, mitochondrial (UPS1, YLR193C, Q05776); Lysophosphatidic acid:oleoyl-CoA acyltransferase 1 (LOA1, YPR139C, Q06508); Mitochondrial distribution and morphology protein 12 (MDM12, YOL009C, Q92328)

## Metabolites
Coenzyme A; Glycerol 3-phosphate; Pyrophosphate; LPA(16:0/0:0); Cytidine triphosphate; Palmityl-CoA; Dihydroxyacetone phosphate; Cytidine monophosphate; NADPH; NADP; hexadec-2-enoyl-CoA; palmitoyl-CoA; hydron; water; phosphate; PA(16:0/16:1(9Z)); CL(16:0/16:1(11Z)/16:1(11Z)/20:1(11Z)); 1-MLCL(0:0/16:0/16:0/16:0); 2-MLCL(16:0/16:0/16:0/0:0); CDP-DG(16:0/16:1(11Z)); CDP-DG(16:1(11Z)/20:1(11Z)); PA(16:0/16:1(11Z)); PGP(16:0/16:1(11Z)); PG(16:0/16:1(11Z)); Glycerone phosphate